SRR9219941.asm1 (Gibbons-Lab/2021_microbiome_course_data): Anaplerotic Reactions
Organism: an organism or community that the file does not name
8 reactions and 11 genes.
The model file names no subsystems; reactions are grouped by the subsystem or pathway that their identifiers have in BiGG, VMH, KEGG or MetaCyc, so a group may be only a fragment of its pathway.

- Isocitrate → Glyoxylate + Succinate in the cytosol. Isocitrate lyase (EC 4.1.3.1), encoded by k141_223_112.
- Acetyl-CoA + Glyoxylate + H2O → CoA + H+ + L-Malate in the cytosol. Malate synthase (EC 2.3.3.9), encoded by k141_184_32 or k141_223_113.
- L-Malate + NAD+ → CO2 + NADH + Pyruvate in the cytosol. Malic enzyme (NAD) (EC 1.1.1.38, 1.1.1.39), encoded by k141_14_16 or k141_39_57.
- L-Malate + NADP+ → CO2 + NADPH + Pyruvate in the cytosol. Malic enzyme (NADP) (EC 1.1.1.40), encoded by k141_14_16 or k141_39_57.
- H2O + Diphosphate → H+ + 2 Phosphate in the cytosol. Inorganic diphosphatase (EC 3.6.1.1), encoded by k141_165_16 or k141_254_71 or k141_39_98 or k141_79_44.
- H2O + Inorganic triphosphate → H+ + Phosphate + Diphosphate in the cytosol. Inorganic triphosphatase (EC 3.6.1.25), encoded by k141_165_16 or k141_39_98.
- CO2 + H2O + Phosphoenolpyruvate → H+ + Oxaloacetate + Phosphate in the cytosol. Phosphoenolpyruvate carboxylase (EC 4.1.1.31), encoded by k141_2_105.
- ATP + Oxaloacetate → ADP + CO2 + Phosphoenolpyruvate in the cytosol. Phosphoenolpyruvate carboxykinase (EC 4.1.1.49), encoded by k141_33_25.